all_models_refined (auz107/DS_Lab): tRNA Charging
Organism: Salmonella enterica
20 reactions and 21 genes.

- ATP + L-Alanine + tRNA-Ala → Diphosphate + AMP + L-Alanyl-tRNA-Ala in the cytosol. Alanyl tRNA synthetase (EC 6.1.1.7), encoded by STM2827.
- ATP + L-Arginine + tRNA-Arg → Diphosphate + AMP + L-Arginyl-tRNA-Arg in the cytosol. Arginyl tRNA synthetase (EC 6.1.1.19), encoded by STM1909.
- ATP + L-Asparagine + tRNA-Asn → H + Diphosphate + AMP + L-Asparaginyl-tRNA-Asn in the cytosol. Asparaginyl tRNA synthetase (EC 6.1.1.22), encoded by STM1000.
- ATP + L-Aspartate + tRNA-Asp → Diphosphate + AMP + L-Aspartyl-tRNA-Asp in the cytosol. Aspartyl tRNA synthetase (EC 6.1.1.12, 6.1.1.23), encoded by STM1901.
- ATP + L-Cysteine + tRNA-Cys → Diphosphate + AMP + L-Cysteinyl-tRNA-Cys in the cytosol. Cysteinyl tRNA synthetase (EC 6.1.1.15, 6.1.1.16), encoded by STM0537.
- ATP + L-Glutamine + tRNA-Gln → Diphosphate + AMP + L-Glutaminyl-tRNA-Gln in the cytosol. Glutaminyl tRNA synthetase (EC 6.1.1.18), encoded by STM0686.
- ATP + Glycine + tRNA-Gly → Diphosphate + AMP + Glycyl-tRNA-Gly in the cytosol. Glycyl tRNA synthetase (EC 6.1.1.14), encoded by STM3655 and STM3656.
- ATP + L-Histidine + tRNA-His → Diphosphate + AMP + L-Histidyl-tRNA-His in the cytosol. Histidyl tRNA synthetase (EC 6.1.1.21), encoded by STM2522.
- ATP + L-Isoleucine + tRNA-Ile → Diphosphate + AMP + L-Isoleucyl-tRNA-Ile in the cytosol. Isoleucyl tRNA synthetase (EC 6.1.1.5), encoded by STM0046.
- ATP + L-Leucine + tRNA-Leu → Diphosphate + AMP + L-Leucyl-tRNA-Leu in the cytosol. Leucyl tRNA synthetase (EC 6.1.1.4), encoded by STM0648.
- ATP + L-Lysine + tRNA-Lys → Diphosphate + AMP + L-Lysine-tRNA-Lys in the cytosol. Lysyl tRNA synthetase (EC 6.1.1.6), encoded by STM3040.
- ATP + L-Methionine + tRNA-Met → Diphosphate + AMP + L-Methionyl-tRNA-Met in the cytosol. Methionyl tRNA synthetase (EC 6.1.1.10), encoded by STM2155.
- 10-Formyltetrahydrofolate + L-Methionyl-tRNA-Met → H + 5-6-7-8-Tetrahydrofolate + N-Formylmethionyl-tRNA in the cytosol. Methionyl tRNA formyltransferase (EC 2.1.2.9), encoded by STM3407.
- ATP + L-Phenylalanine + tRNA-Phe → Diphosphate + AMP + L-Phenylalanyl-tRNA-Phe in the cytosol. Phenylalanyl tRNA synthetase (EC 6.1.1.20), encoded by STM1338 and STM1337.
- ATP + L-Proline + tRNA-Pro → Diphosphate + AMP + L-Prolyl-tRNA-Pro in the cytosol. Prolyl tRNA synthetase (EC 6.1.1.15), encoded by STM0242.
- ATP + L-Serine + tRNA-Ser → Diphosphate + AMP + L-Seryl-tRNA-Ser in the cytosol. Seryl tRNA synthetase (EC 6.1.1.11), encoded by STM0963.
- ATP + L-Serine + tRNA-SeCys → Diphosphate + AMP + L-Seryl-tRNA-Sec in the cytosol. Seryl tRNA synthetase selenocystein (EC 6.1.1.11), encoded by STM0963.
- Selenophosphate + L-Seryl-tRNA-Sec → Phosphate + H + L-Selenocysteinyl-tRNA-Sec in the cytosol. selenocysteine synthase (EC 2.9.1.1), encoded by STM3683.
- ATP + L-Threonine + tRNA-Thr → Diphosphate + AMP + L-Threonyl-tRNA-Thr in the cytosol. Threonyl tRNA synthetase (EC 6.1.1.3), encoded by STM1333.
- ATP + L-Tryptophan + tRNA-Trp → Diphosphate + AMP + L-Tryptophanyl-tRNA-Trp in the cytosol. Tryptophanyl tRNA synthetase (EC 6.1.1.2), encoded by STM3481.